firefly bioluminescence in an organism or community that the file does not name
Subsystem of L_lactis_NZ9000 (DriesClose/Validation-PaRMMoSaHN), a genome-scale metabolic model of an organism or community that the file does not name. It holds 15 reactions and 7 genes.

1. cellobiose glucohydrolase (rxn00020_c0), EC 3.2.1.21
   H2O + CELB => 2 beta-D-Glucose  (cytosol)
   Genes: KDHFCO_01005 or KDHFCO_02295 or KDHFCO_03965 or KDHFCO_05495 or KDHFCO_07585 or KDHFCO_07590 or KDHFCO_09030

2. cellobiose glucohydrolase (rxn00222_c0), EC 3.2.1.21
   H2O + CELB => 2 D-Glucose  (cytosol)
   Genes: KDHFCO_01005 or KDHFCO_02295 or KDHFCO_03965 or KDHFCO_05495 or KDHFCO_07585 or KDHFCO_07590 or KDHFCO_09030

3. beta-glucosidase (methyl-alpha-D-glucoside) (rxn09978_c0), EC 3.2.1.21
   H2O + alpha-Methyl-D-glucoside <=> D-Glucose + Methanol  (cytosol)
   Genes: KDHFCO_01005 or KDHFCO_02295 or KDHFCO_03965 or KDHFCO_05495 or KDHFCO_07585 or KDHFCO_07590 or KDHFCO_09030

4. beta-glucosidase (rxn09979_c0), EC 3.2.1.21
   H2O + beta-Methylglucoside <=> D-Glucose + Methanol  (cytosol)
   Genes: KDHFCO_01005 or KDHFCO_02295 or KDHFCO_03965 or KDHFCO_05495 or KDHFCO_07585 or KDHFCO_07590 or KDHFCO_09030

5. beta-D-Glucosyl-2-coumarinate glucohydrolase (rxn03402_c0), EC 3.2.1.21
   H2O + beta-D-Glucosyl-2-coumarinate => D-Glucose + 2-Coumarinate  (cytosol)
   Genes: KDHFCO_01005 or KDHFCO_02295 or KDHFCO_03965 or KDHFCO_05495 or KDHFCO_07585 or KDHFCO_07590 or KDHFCO_09030

6. D-Glucoside glucohydrolase (rxn06403_c0), EC 3.2.1.21
   H2O + D-Glucoside => D-Glucose + ROH  (cytosol)
   Genes: KDHFCO_01005 or KDHFCO_02295 or KDHFCO_03965 or KDHFCO_05495 or KDHFCO_07585 or KDHFCO_07590 or KDHFCO_09030

7. Cyanoglycoside glucohydrolase (rxn06823_c0), EC 3.2.1.21
   H2O + Cyanoglycoside => D-Glucose + Cyanohydrin  (cytosol)
   Genes: KDHFCO_01005 or KDHFCO_02295 or KDHFCO_03965 or KDHFCO_05495 or KDHFCO_07585 or KDHFCO_07590 or KDHFCO_09030

8. cellobiose glucohydrolase (rxn15007_c0), EC 3.2.1.21
   H2O + beta-Cellobiose => 2 beta-D-Glucose  (cytosol)
   Genes: KDHFCO_01005 or KDHFCO_02295 or KDHFCO_03965 or KDHFCO_05495 or KDHFCO_07585 or KDHFCO_07590 or KDHFCO_09030

9. cellobiose glucohydrolase (rxn15033_c0), EC 3.2.1.21
   H2O + alpha-Cellobiose => 2 ALPHA-D-GLUCOSE  (cytosol)
   Genes: KDHFCO_01005 or KDHFCO_02295 or KDHFCO_03965 or KDHFCO_05495 or KDHFCO_07585 or KDHFCO_07590 or KDHFCO_09030

10. Cyanoglycoside glucohydrolase (rxn15501_c0), EC 3.2.1.21
   H2O + Cyanoglycoside => beta-D-Glucose + Cyanohydrin  (cytosol)
   Genes: KDHFCO_01005 or KDHFCO_02295 or KDHFCO_03965 or KDHFCO_05495 or KDHFCO_07585 or KDHFCO_07590 or KDHFCO_09030

11. Cyanoglycoside glucohydrolase (rxn15502_c0), EC 3.2.1.21
   H2O + Cyanoglycoside => Cyanohydrin + ALPHA-D-GLUCOSE  (cytosol)
   Genes: KDHFCO_01005 or KDHFCO_02295 or KDHFCO_03965 or KDHFCO_05495 or KDHFCO_07585 or KDHFCO_07590 or KDHFCO_09030

12. beta-D-Glucosyl-2-coumarinate glucohydrolase (rxn15505_c0), EC 3.2.1.21
   H2O + beta-D-Glucosyl-2-coumarinate => beta-D-Glucose + 2-Coumarinate  (cytosol)
   Genes: KDHFCO_01005 or KDHFCO_02295 or KDHFCO_03965 or KDHFCO_05495 or KDHFCO_07585 or KDHFCO_07590 or KDHFCO_09030

13. beta-D-Glucosyl-2-coumarinate glucohydrolase (rxn15506_c0), EC 3.2.1.21
   H2O + beta-D-Glucosyl-2-coumarinate => 2-Coumarinate + ALPHA-D-GLUCOSE  (cytosol)
   Genes: KDHFCO_01005 or KDHFCO_02295 or KDHFCO_03965 or KDHFCO_05495 or KDHFCO_07585 or KDHFCO_07590 or KDHFCO_09030

14. 1,4-beta-D-Glucan glucohydrolase (rxn15575_c0), EC 3.2.1.21
   H2O + Cellulose => beta-D-Glucose  (cytosol)
   Genes: KDHFCO_01005 or KDHFCO_02295 or KDHFCO_03965 or KDHFCO_05495 or KDHFCO_07585 or KDHFCO_07590 or KDHFCO_09030

15. Extracellular cellulose degradation (rxn90112_c0), EC 3.2.1.21
   499 H2O + Cellulose-e0 => 500 D-Glucose  (extracellular space)
   Genes: KDHFCO_01005 or KDHFCO_02295 or KDHFCO_03965 or KDHFCO_05495 or KDHFCO_07585 or KDHFCO_07590 or KDHFCO_09030

Genes: KDHFCO_01005, KDHFCO_02295, KDHFCO_03965, KDHFCO_05495, KDHFCO_07585, KDHFCO_07590, KDHFCO_09030